Steroid biosynthesis in Saccharomyces cerevisiae S288C
Subsystem of The Consensus Genome-Scale Metabolic Model of Yeast (hongzhonglu/digital_cell_course), a genome-scale metabolic model of Saccharomyces cerevisiae S288C. It holds 21 reactions and 16 genes.

1. acyl-CoA:sterol acyltransferase (oleoyl-CoA:ergosterol), ER membrane, EC 2.3.1.26
   oleoyl-CoA + ergosterol → CoA + ergosteryl oleate  (endoplasmic reticulum membrane)
   Genes: ARE1 or ARE2
   Evidence: PMID 10672016
   MetaNetX MNXR119161
   Note: rxnDirection curated (PR #227)

2. C-s24 sterol reductase, EC 1.3.1.71
   ergosta-5,7,22,24(28)-tetraen-3beta-ol + H+ + NADPH → ergosterol + NADP(+)  (endoplasmic reticulum)
   Genes: ERG4
   KEGG R05641; MetaNetX MNXR96407

3. lanosterol synthase, EC 5.4.99.7
   (S)-2,3-epoxysqualene → lanosterol  (cytoplasm)
   Genes: ERG7
   KEGG R03199; MetaNetX MNXR101117

4. cytochrome P450 lanosterol 14-alpha-demethylase (NADP), EC 1.14.13.70, 1.6.2.4
   2 H+ + lanosterol + 3 NADPH + 3 oxygen → 4,4-dimethyl-5alpha-cholesta-8,14,24-trien-3beta-ol + formate + 4 H2O + 3 NADP(+)  (cytoplasm)
   Genes: ERG11 and NCP1
   Evidence: PMID 10622712
   KEGG R05640; MetaNetX MNXR109729

5. C-14 sterol reductase, EC 1.3.1.70
   4,4-dimethyl-5alpha-cholesta-8,14,24-trien-3beta-ol + H+ + NADPH → 14-demethyllanosterol + NADP(+)  (cytoplasm)
   Genes: ERG24
   KEGG R05639; MetaNetX MNXR109728

6. C-4 sterol methyl oxidase (4,4-dimethylzymosterol), EC 1.14.13.72
   14-demethyllanosterol [cytoplasm] + 5 H+ [cytoplasm] + 3 oxygen [cytoplasm] + 6 Ferrocytochrome b5 [endoplasmic reticulum membrane] → 4beta-methylzymosterol-4alpha-carboxylic acid [cytoplasm] + 4 H2O [cytoplasm] + 6 Ferricytochrome b5 [endoplasmic reticulum membrane]
   Genes: ERG25
   KEGG R07509; MetaNetX MNXR111130
   Note: model.S(601,217) curated (PR #222)

7. C-3 sterol dehydrogenase (4-methylzymosterol), EC 1.1.1.170
   4beta-methylzymosterol-4alpha-carboxylic acid + NAD → 3-dehydro-4-methylzymosterol + CO2 + NADH  (cytoplasm)
   Genes: ERG26
   MetaNetX MNXR128630
   Note: model.S(601,211) curated (PR #222)

8. C-3 sterol keto reductase (4-methylzymosterol), EC 1.1.1.270
   3-dehydro-4-methylzymosterol + H+ + NADPH → 4alpha-methylzymosterol + NADP(+)  (cytoplasm)
   Genes: ERG27
   KEGG R07495; MetaNetX MNXR111123

9. C-4 methyl sterol oxidase, EC 1.14.13.72
   4alpha-methylzymosterol + H+ + NADPH + oxygen → H2O + NADP(+) + zymosterol intermediate 1a  (cytoplasm)
   Genes: ERG25
   MetaNetX MNXR128521

10. C-3 sterol dehydrogenase, EC 1.1.1.170
   NADP(+) + zymosterol intermediate 1c → CO2 + NADPH + zymosterol intermediate 2  (cytoplasm)
   Genes: ERG26
   Evidence: PMID 22194828
   Note: model.S(601,210) curated (PR #222)

11. C-3 sterol keto reductase (zymosterol), EC 1.1.1.270
   H+ + NADPH + zymosterol intermediate 2 → NADP(+) + zymosterol  (cytoplasm)
   Genes: ERG27
   MetaNetX MNXR123719

12. S-adenosyl-methionine delta-24-sterol-c-methyltransferase, EC 2.1.1.41
   S-adenosyl-L-methionine + zymosterol → fecosterol + H+ + S-adenosyl-L-homocysteine  (cytoplasm)
   Genes: ERG6
   KEGG R04427; MetaNetX MNXR104270

13. C-8 sterol isomerase, EC 5.-.-.-
   fecosterol → episterol  (cytoplasm)
   Genes: ERG2
   KEGG R07497; MetaNetX MNXR96432

14. C-5 sterol desaturase, EC 1.14.19.20
   episterol + H+ + NADPH + oxygen → ergosta-5,7,24(28)-trien-3beta-ol + 2 H2O + NADP(+)  (cytoplasm)
   Genes: ERG3
   MetaNetX MNXR126641

15. C-22 sterol desaturase (NADP), EC 1.14.19.41
   ergosta-5,7,24(28)-trien-3beta-ol + H+ + NADPH + oxygen → ergosta-5,7,22,24(28)-tetraen-3beta-ol + 2 H2O + NADP(+)  (cytoplasm)
   Genes: ERG5
   KEGG R07506; MetaNetX MNXR123636

16. cholestenol delta-isomerase, lumped reaction
   oxygen + S-adenosyl-L-methionine + zymosterol → ergosta-5,7,22,24(28)-tetraen-3beta-ol + H+ + 2 H2O + S-adenosyl-L-homocysteine  (cytoplasm)
   MetaNetX MNXR96688

17. C-4 methyl sterol oxidase, EC 1.14.13.72
   H+ + NADPH + oxygen + zymosterol intermediate 1a → 2 H2O + NADP(+) + zymosterol intermediate 1b  (cytoplasm)
   Genes: ERG25
   MetaNetX MNXR128522

18. C-4 methyl sterol oxidase, EC 1.14.13.72
   NADPH + oxygen + zymosterol intermediate 1b → H2O + NADP(+) + zymosterol intermediate 1c  (cytoplasm)
   Genes: ERG25
   Evidence: PMID 22194828
   Note: model.S(601,216) curated (PR #222)

19. squalene epoxidase (NAD), EC 1.14.14.17
   H+ + NADH + oxygen + squalene → (S)-2,3-epoxysqualene + H2O + NAD  (endoplasmic reticulum)
   Genes: ERG1
   Evidence: PMID 10622712
   MetaNetX MNXR104528

20. squalene epoxidase (NADP), EC 1.14.14.17
   H+ + NADPH + oxygen + squalene → (S)-2,3-epoxysqualene + H2O + NADP(+)  (endoplasmic reticulum)
   Genes: ERG1
   Evidence: PMID 10622712
   KEGG R02874; MetaNetX MNXR104447

21. squalene synthase, EC 2.5.1.21
   2 farnesyl diphosphate + H+ + NADPH → 2 diphosphate + NADP(+) + squalene  (cytoplasm)
   Genes: ERG9
   KEGG R06223; MetaNetX MNXR104529

Genes: ARE1, ARE2, ERG24, ERG5, ERG26, ERG27, ERG25, ERG3, ERG2, ERG4, ERG11, NCP1, ERG7, ERG6, ERG1, ERG9